Mannan Metabolism in an organism or community that the file does not name
Subsystem of JX_bin_23_pep (JianfengLiu1/Biohydrogen_GEMs_iMeta), a genome-scale metabolic model of an organism or community that the file does not name. It holds 4 reactions and 1 gene.
The model file names no subsystems; reactions are grouped by the subsystem or pathway that their identifiers have in BiGG, VMH, KEGG or MetaCyc, so a group may be only a fragment of its pathway.

- Galactomannan(n=4 repeat units mannose, alpha-1,4 man) + 3 H2O -> D-Galactose + 3 D-Mannose in the cytosol. Hydrolysis of galactomannan, encoded by JX_bin_23_GM001315.
- Galactomannan(n=6 repeat units mannose, alpha-1,4 man) + 5 H2O -> 2 D-Galactose + 4 D-Mannose in the cytosol. Hydrolysis of galactomannan, encoded by JX_bin_23_GM001315.
- Glucomannan (n=4 repeat units, glc beta-1,4 man) + 3 H2O -> D-Glucose + 3 D-Mannose in the cytosol. Hydrolysis of glucomannan, encoded by JX_bin_23_GM001315.
- Glucomannan (n=6 repeat units, glc beta-1,4 man) + 5 H2O -> 2 D-Glucose + 4 D-Mannose in the cytosol. Hydrolysis of glucomannan, encoded by JX_bin_23_GM001315.